A KEGG organism pathway
Organism: Francisella tularensis subsp. novicida F6168 (Prokaryotes > Bacteria > other Gammaproteobacteria > Francisella) (part 3 of 5)
Genes are placed on KEGG's reference pathway by orthology. The organism may not use every step.

## Reaction sequence 37
12) Dihydrofolate <=> Tetrahydrofolate. Tetrahydrofolate + NAD+ <=> Dihydrofolate + NADH + H+ (R00936, EC 1.5.1.3). Catalysed by dihydrofolate reductase: dfrA (AS84_483). Alternatively: Tetrahydrofolate + NADP+ <=> Dihydrofolate + NADPH + H+ (R00939, EC 1.5.1.3). Catalysed by dihydrofolate reductase: dfrA.

## Reaction sequence 38 (genes listed for only part of it)
1) UDP-N-acetyl-alpha-D-glucosamine <=> UDP-3-O-(3-hydroxytetradecanoyl)-N-acetylglucosamine. (3R)-3-Hydroxytetradecanoyl-[acyl-carrier protein] + UDP-N-acetyl-alpha-D-glucosamine <=> Acyl-carrier protein + UDP-3-O-(3-hydroxytetradecanoyl)-N-acetylglucosamine (R04567, EC 2.3.1.129). Catalysed by UDP-N-acetylglucosamine acyltransferase: lpxA (AS84_1022).
2) UDP-3-O-(3-hydroxytetradecanoyl)-N-acetylglucosamine <=> UDP-3-O-(3-hydroxytetradecanoyl)-D-glucosamine. UDP-3-O-(3-hydroxytetradecanoyl)-N-acetylglucosamine + H2O <=> UDP-3-O-(3-hydroxytetradecanoyl)-D-glucosamine + Acetate (R04587, EC 3.5.1.108). Catalysed by UDP-3-O-[3-hydroxymyristoyl] N-acetylglucosamine deacetylase: lpxC (AS84_549).
3) UDP-3-O-(3-hydroxytetradecanoyl)-D-glucosamine <=> UDP-2,3-bis(3-hydroxytetradecanoyl)glucosamine. UDP-3-O-(3-hydroxytetradecanoyl)-D-glucosamine + (3R)-3-Hydroxytetradecanoyl-[acyl-carrier protein] <=> UDP-2,3-bis(3-hydroxytetradecanoyl)glucosamine + Acyl-carrier protein (R04550, EC 2.3.1.191). Catalysed by UDP-3-O-[3-hydroxymyristoyl] glucosamine N-acyltransferase: lpxD (AS84_1020), lpxD (AS84_510).
4) UDP-2,3-bis(3-hydroxytetradecanoyl)glucosamine <=> Lipid X. UDP-2,3-bis(3-hydroxytetradecanoyl)glucosamine + H2O <=> UMP + Lipid X (R04549, EC 3.6.1.54). Catalysed by UDP-2,3-diacylglucosamine hydrolase: lpxH (AS84_152).
5) UDP-2,3-bis(3-hydroxytetradecanoyl)glucosamine + Lipid X <=> Lipid A disaccharide. UDP-2,3-bis(3-hydroxytetradecanoyl)glucosamine + Lipid X <=> UDP + Lipid A disaccharide (R04606, EC 2.4.1.182). Catalysed by lipid-A-disaccharide synthase: lpxB (AS84_1023).
6) Lipid A disaccharide <=> 2,3,2'3'-Tetrakis(3-hydroxytetradecanoyl)-D-glucosaminyl-1,6-beta-D-glucosamine 1,4'-bisphosphate. ATP + Lipid A disaccharide <=> ADP + 2,3,2'3'-Tetrakis(3-hydroxytetradecanoyl)-D-glucosaminyl-1,6-beta-D-glucosamine 1,4'-bisphosphate (R04657, EC 2.7.1.130). Catalysed by tetraacyldisaccharide 4'-kinase: lpxK (AS84_888).
7) 2,3,2'3'-Tetrakis(3-hydroxytetradecanoyl)-D-glucosaminyl-1,6-beta-D-glucosamine 1,4'-bisphosphate <=> 3-Deoxy-D-manno-octulosonyl-lipid IV(A). 2,3,2'3'-Tetrakis(3-hydroxytetradecanoyl)-D-glucosaminyl-1,6-beta-D-glucosamine 1,4'-bisphosphate + CMP-3-deoxy-D-manno-octulosonate <=> 3-Deoxy-D-manno-octulosonyl-lipid IV(A) + CMP (R04658, EC 2.4.99.12). Catalysed by 3-deoxy-D-manno-octulosonic-acid transferase: AS84_1031.
8) 3-Deoxy-D-manno-octulosonyl-lipid IV(A) <=> KDO2-lipid IVA. 3-Deoxy-D-manno-octulosonyl-lipid IV(A) + CMP-3-deoxy-D-manno-octulosonate <=> KDO2-lipid IVA + CMP (R05074, EC 2.4.99.13). Catalysed by 3-deoxy-D-manno-octulosonic-acid transferase: AS84_1031.
9) KDO2-lipid IVA <=> Lauroyl-KDO2-lipid IV(A). Dodecanoyl-[acyl-carrier protein] + KDO2-lipid IVA <=> Lauroyl-KDO2-lipid IV(A) + Acyl-carrier protein (R05146, EC 2.3.1.241). Catalysed by Kdo2-lipid IVA lauroyltransferase/acyltransferase: AS84_642, AS84_643.
10) Lauroyl-KDO2-lipid IV(A) <=> KDO2-lipid A. Reaction R05075. No gene is listed for this step.

## Reaction sequence 39 (genes listed for only part of it)
1) alpha-D-Glucose <=> alpha-D-Glucose 6-phosphate. Reaction R01786 (AS84_1730, AS84_58, AS84_59), as in step 1 of reaction sequence 28.
2) alpha-D-Glucose 6-phosphate <=> D-Fructose 6-phosphate (R13199, EC 5.3.1.9). Catalysed by glucose-6-phosphate isomerase: pgi (AS84_5).
3) D-Fructose 6-phosphate <=> D-Fructose 1,6-bisphosphate. Reaction R00756 or R05805. No gene is listed for this step.
4) D-Fructose 1,6-bisphosphate <=> Glycerone phosphate + D-Glyceraldehyde 3-phosphate. Reaction R01068 (fba), as in step 7 of reaction sequence 7.
5) Glycerone phosphate <=> D-Glyceraldehyde 3-phosphate. Reaction R01015 (tpiA), as in step 6 of reaction sequence 7.
6) D-Glyceraldehyde 3-phosphate <=> 3-Phospho-D-glyceroyl phosphate. Reaction R01061 (gap), as in step 5 of reaction sequence 7.
7) 3-Phospho-D-glyceroyl phosphate <=> 3-Phospho-D-glycerate. Reaction R01512 (pgk), as in step 4 of reaction sequence 7.
8) 3-Phospho-D-glycerate <=> 2-Phospho-D-glycerate. Reaction R01518 (gpmI), as in step 3 of reaction sequence 7.
9) 2-Phospho-D-glycerate <=> Phosphoenolpyruvate. Reaction R00658 (eno), as in step 2 of reaction sequence 7.
10) Phosphoenolpyruvate <=> Pyruvate. ATP + Pyruvate <=> ADP + Phosphoenolpyruvate (R00200, EC 2.7.1.40). Catalysed by pyruvate kinase: pyk (AS84_1183).

## Reaction sequence 40 (genes listed for only part of it)
1) L-Glutamate <=> L-Glutamyl-tRNA(Glu). tRNA(Glu) + L-Glutamate + ATP <=> L-Glutamyl-tRNA(Glu) + Diphosphate + AMP (R05578, EC 6.1.1.17). Catalysed by glutamyl-tRNA synthetase: gltX (AS84_489).
2) L-Glutamyl-tRNA(Glu) <=> (S)-4-Amino-5-oxopentanoate. L-Glutamyl-tRNA(Glu) + NADPH + H+ <=> (S)-4-Amino-5-oxopentanoate + tRNA(Glu) + NADP+ (R04109, EC 1.2.1.70). Catalysed by glutamyl-tRNA reductase: hemA (AS84_952).
3) (S)-4-Amino-5-oxopentanoate <=> 5-Aminolevulinate. 5-Aminolevulinate <=> (S)-4-Amino-5-oxopentanoate (R02272, EC 5.4.3.8). Catalysed by glutamate-1-semialdehyde 2,1-aminomutase: hemL (AS84_1735).
4) 5-Aminolevulinate <=> Porphobilinogen. 2 5-Aminolevulinate <=> Porphobilinogen + 2 H2O (R00036, EC 4.2.1.24). Catalysed by porphobilinogen synthase: AS84_125.
5) Porphobilinogen <=> Hydroxymethylbilane. 4 Porphobilinogen + H2O <=> Hydroxymethylbilane + 4 Ammonia (R00084, EC 2.5.1.61). Catalysed by hydroxymethylbilane synthase: hemC (AS84_579).
6) Hydroxymethylbilane <=> Uroporphyrinogen III. Hydroxymethylbilane <=> Uroporphyrinogen III + H2O (R03165, EC 4.2.1.75). Catalysed by uroporphyrinogen-III synthase: AS84_1137.
7) Uroporphyrinogen III <=> Coproporphyrinogen III. Uroporphyrinogen III <=> Coproporphyrinogen III + 4 CO2 (R03197, EC 4.1.1.37). Catalysed by uroporphyrinogen decarboxylase: hemE (AS84_826).
8) Coproporphyrinogen III <=> Protoporphyrinogen IX. Coproporphyrinogen III + Oxygen <=> Protoporphyrinogen IX + 2 CO2 + 2 H2O (R03220, EC 1.3.3.3). Catalysed by coproporphyrinogen III oxidase: hemF (AS84_1576).
9) Protoporphyrinogen IX <=> Protoporphyrin. Reaction R03222 or R09489 or R12605. No gene is listed for this step.
10) Protoporphyrin <=> Heme. Protoporphyrin + Fe2+ <=> Heme + 2 H+ (R00310, EC 4.98.1.1). Catalysed by protoporphyrin/coproporphyrin ferrochelatase: hemH (AS84_1399).

## Reaction sequence 41 (genes listed for only part of it)
1) GTP <=> 2,5-Diamino-6-(5-phospho-D-ribosylamino)pyrimidin-4(3H)-one. GTP + 4 H2O <=> Formate + 2,5-Diamino-6-(5-phospho-D-ribosylamino)pyrimidin-4(3H)-one + 2 Orthophosphate (R00425, EC 3.5.4.25). Catalysed by 3,4-dihydroxy 2-butanone 4-phosphate synthase / GTP cyclohydrolase II: ribB (AS84_602).
2) 2,5-Diamino-6-(5-phospho-D-ribosylamino)pyrimidin-4(3H)-one <=> 5-Amino-6-(5'-phosphoribosylamino)uracil. 2,5-Diamino-6-(5-phospho-D-ribosylamino)pyrimidin-4(3H)-one + H2O <=> 5-Amino-6-(5'-phosphoribosylamino)uracil + Ammonia (R03459, EC 3.5.4.26). Catalysed by diaminohydroxyphosphoribosylaminopyrimidine deaminase / 5-amino-6-(5-phosphoribosylamino)uracil reductase: ribD (AS84_600).
3) 5-Amino-6-(5'-phosphoribosylamino)uracil <=> 5-Amino-6-(5'-phospho-D-ribitylamino)uracil. 5-Amino-6-(5'-phospho-D-ribitylamino)uracil + NADP+ <=> 5-Amino-6-(5'-phosphoribosylamino)uracil + NADPH + H+ (R03458, EC 1.1.1.193). Catalysed by diaminohydroxyphosphoribosylaminopyrimidine deaminase / 5-amino-6-(5-phosphoribosylamino)uracil reductase: ribD.
4) 5-Amino-6-(5'-phospho-D-ribitylamino)uracil <=> 5-Amino-6-(1-D-ribitylamino)uracil. Reaction R07280. No gene is listed for this step.
5) New starting compound: D-Ribulose 5-phosphate <=> L-3,4-Dihydroxybutan-2-one 4-phosphate. D-Ribulose 5-phosphate <=> L-3,4-Dihydroxybutan-2-one 4-phosphate + Formate (R07281, EC 4.1.99.12). Catalysed by 3,4-dihydroxy 2-butanone 4-phosphate synthase / GTP cyclohydrolase II: ribB.
6) 5-Amino-6-(1-D-ribitylamino)uracil + L-3,4-Dihydroxybutan-2-one 4-phosphate <=> 6,7-Dimethyl-8-(D-ribityl)lumazine. 5-Amino-6-(1-D-ribitylamino)uracil + L-3,4-Dihydroxybutan-2-one 4-phosphate <=> 6,7-Dimethyl-8-(D-ribityl)lumazine + 2 H2O + Orthophosphate (R04457, EC 2.5.1.78). Catalysed by 6,7-dimethyl-8-ribityllumazine synthase: ribH (AS84_603).
7) 6,7-Dimethyl-8-(D-ribityl)lumazine <=> Riboflavin. 2 6,7-Dimethyl-8-(D-ribityl)lumazine <=> Riboflavin + 5-Amino-6-(1-D-ribitylamino)uracil (R00066, EC 2.5.1.9). Catalysed by riboflavin synthase: ribE (AS84_601).
8) Riboflavin <=> FMN. ATP + Riboflavin <=> ADP + FMN (R00549, EC 2.7.1.26). Catalysed by riboflavin kinase / FMN adenylyltransferase: ribF (AS84_255).
9) FMN <=> FAD. ATP + FMN <=> Diphosphate + FAD (R00161, EC 2.7.7.2). Catalysed by riboflavin kinase / FMN adenylyltransferase: ribF.

## Reaction sequence 42 (genes listed for only part of it)
1) Chorismate <=> 4-Hydroxybenzoate. 4-Hydroxybenzoate + Pyruvate <=> Chorismate (R01302, EC 4.1.3.40). Catalysed by chorismate lyase: AS84_315.
2) 4-Hydroxybenzoate + all-trans-Polyprenyl diphosphate <=> 4-Hydroxy-3-polyprenylbenzoate. all-trans-Polyprenyl diphosphate + 4-Hydroxybenzoate <=> 4-Hydroxy-3-polyprenylbenzoate + Diphosphate (R05000, EC 2.5.1.39). Catalysed by 4-hydroxybenzoate polyprenyltransferase: ubiA (AS84_316).
3) 4-Hydroxy-3-polyprenylbenzoate <=> 2-Polyprenylphenol. Reaction R04985. No gene is listed for this step.
4) 2-Polyprenylphenol <=> 2-Polyprenyl-6-hydroxyphenol. 2-Polyprenylphenol + NADPH + H+ + Oxygen <=> 2-Polyprenyl-6-hydroxyphenol + NADP+ + H2O (R08768, EC 1.14.13.240). Catalysed by 2-polyprenylphenol 6-hydroxylase: AS84_1278.
5) 2-Polyprenyl-6-hydroxyphenol <=> 2-Polyprenyl-6-methoxyphenol. 2-Polyprenyl-6-hydroxyphenol + S-Adenosyl-L-methionine <=> 2-Polyprenyl-6-methoxyphenol + S-Adenosyl-L-homocysteine (R08769, EC 2.1.1.222). Catalysed by 2-polyprenyl-6-hydroxyphenyl methylase / 3-demethylubiquinone-9 3-methyltransferase: ubiG (AS84_380).
6) 2-Polyprenyl-6-methoxyphenol <=> 2-Methoxy-6-all-trans-polyprenyl-1,4-benzoquinol. 2-Polyprenyl-6-methoxyphenol + Oxygen <=> 2-Methoxy-6-all-trans-polyprenyl-1,4-benzoquinol + H2O (R12658, EC 1.14.13.-). Catalysed by 2-octaprenyl-6-methoxyphenol hydroxylase: AS84_1277.
7) 2-Methoxy-6-all-trans-polyprenyl-1,4-benzoquinol <=> 5-Methoxy-2-methyl-3-(all-trans-polyprenyl)benzene-1,4-diol. S-Adenosyl-L-methionine + 2-Methoxy-6-all-trans-polyprenyl-1,4-benzoquinol <=> S-Adenosyl-L-homocysteine + 5-Methoxy-2-methyl-3-(all-trans-polyprenyl)benzene-1,4-diol (R09737, EC 2.1.1.201). Catalysed by demethylmenaquinone methyltransferase / 2-methoxy-6-polyprenyl-1,4-benzoquinol methylase: ubiE (AS84_234).
8) 5-Methoxy-2-methyl-3-(all-trans-polyprenyl)benzene-1,4-diol <=> 3-Demethylubiquinol. 5-Methoxy-2-methyl-3-(all-trans-polyprenyl)benzene-1,4-diol + Reduced acceptor + Oxygen <=> 3-Demethylubiquinol + Acceptor + H2O (R12067, EC 1.14.99.60). Catalysed by 3-demethoxyubiquinol 3-hydroxylase: AS84_1551.
9) 3-Demethylubiquinol <=> Ubiquinol. S-Adenosyl-L-methionine + 3-Demethylubiquinol <=> S-Adenosyl-L-homocysteine + Ubiquinol (R12657, EC 2.1.1.64). Catalysed by 2-polyprenyl-6-hydroxyphenyl methylase / 3-demethylubiquinone-9 3-methyltransferase: ubiG.

## Reaction sequence 43 (genes listed for only part of it)
1) D-Glyceraldehyde 3-phosphate + Pyruvate <=> 1-Deoxy-D-xylulose 5-phosphate. Pyruvate + D-Glyceraldehyde 3-phosphate <=> 1-Deoxy-D-xylulose 5-phosphate + CO2 (R05636, EC 2.2.1.7). Catalysed by 1-deoxy-D-xylulose-5-phosphate synthase: dxs (AS84_1663).
2) 1-Deoxy-D-xylulose 5-phosphate <=> 2-C-Methyl-D-erythritol 4-phosphate. 2-C-Methyl-D-erythritol 4-phosphate + NADP+ <=> 1-Deoxy-D-xylulose 5-phosphate + NADPH + H+ (R05688, EC 1.1.1.267). Catalysed by 1-deoxy-D-xylulose-5-phosphate reductoisomerase: dxr (AS84_1017).
3) 2-C-Methyl-D-erythritol 4-phosphate <=> 4-(Cytidine 5'-diphospho)-2-C-methyl-D-erythritol. 2-C-Methyl-D-erythritol 4-phosphate + CTP <=> 4-(Cytidine 5'-diphospho)-2-C-methyl-D-erythritol + Diphosphate (R05633, EC 2.7.7.60). Catalysed by 2-C-methyl-D-erythritol 4-phosphate cytidylyltransferase: ispD (AS84_53).
4) 4-(Cytidine 5'-diphospho)-2-C-methyl-D-erythritol <=> 2-Phospho-4-(cytidine 5'-diphospho)-2-C-methyl-D-erythritol. 4-(Cytidine 5'-diphospho)-2-C-methyl-D-erythritol + ATP <=> 2-Phospho-4-(cytidine 5'-diphospho)-2-C-methyl-D-erythritol + ADP (R05634, EC 2.7.1.148). Catalysed by 4-diphosphocytidyl-2-C-methyl-D-erythritol kinase: ispE (AS84_568).
5) 2-Phospho-4-(cytidine 5'-diphospho)-2-C-methyl-D-erythritol <=> 2-C-Methyl-D-erythritol 2,4-cyclodiphosphate. 2-Phospho-4-(cytidine 5'-diphospho)-2-C-methyl-D-erythritol <=> 2-C-Methyl-D-erythritol 2,4-cyclodiphosphate + CMP (R05637, EC 4.6.1.12). Catalysed by 2-C-methyl-D-erythritol 2,4-cyclodiphosphate synthase: ispF (AS84_1410).
6) 2-C-Methyl-D-erythritol 2,4-cyclodiphosphate <=> 1-Hydroxy-2-methyl-2-butenyl 4-diphosphate. 2-C-Methyl-D-erythritol 2,4-cyclodiphosphate + 2 Reduced ferredoxin <=> 1-Hydroxy-2-methyl-2-butenyl 4-diphosphate + H2O + 2 Oxidized ferredoxin (R08689, EC 1.17.7.1). Catalysed by (E)-4-hydroxy-3-methylbut-2-enyl-diphosphate synthase: ispG (AS84_1446). Alternatively: 1-Hydroxy-2-methyl-2-butenyl 4-diphosphate + H2O + Oxidized flavodoxin <=> 2-C-Methyl-D-erythritol 2,4-cyclodiphosphate + Reduced flavodoxin (R10859, EC 1.17.7.3). Catalysed by (E)-4-hydroxy-3-methylbut-2-enyl-diphosphate synthase: ispG.
7) 1-Hydroxy-2-methyl-2-butenyl 4-diphosphate <=> Isopentenyl diphosphate. 1-Hydroxy-2-methyl-2-butenyl 4-diphosphate + 2 Reduced ferredoxin + 2 H+ <=> Isopentenyl diphosphate + 2 Oxidized ferredoxin + H2O (R05884, EC 1.17.7.4). Catalysed by 4-hydroxy-3-methylbut-2-en-1-yl diphosphate reductase: ispH (AS84_342).
8) Isopentenyl diphosphate <=> Dimethylallyl diphosphate. Reaction R01123. No gene is listed for this step.

## Reaction sequence 44 (genes listed for only part of it)
1) L-Aspartate <=> 4-Phospho-L-aspartate. Reaction R00480 (AS84_757, AS84_162), as in step 1 of reaction sequence 11.
2) 4-Phospho-L-aspartate <=> L-Aspartate 4-semialdehyde. Reaction R02291 (asd), as in step 2 of reaction sequence 11.
3) L-Aspartate 4-semialdehyde <=> (2S,4S)-4-Hydroxy-2,3,4,5-tetrahydrodipicolinate. L-Aspartate 4-semialdehyde + Pyruvate <=> (2S,4S)-4-Hydroxy-2,3,4,5-tetrahydrodipicolinate + H2O (R10147, EC 4.3.3.7). Catalysed by 4-hydroxy-tetrahydrodipicolinate synthase: dapA (AS84_759).
4) (2S,4S)-4-Hydroxy-2,3,4,5-tetrahydrodipicolinate <=> 2,3,4,5-Tetrahydrodipicolinate. 2,3,4,5-Tetrahydrodipicolinate + NAD+ + H2O <=> (2S,4S)-4-Hydroxy-2,3,4,5-tetrahydrodipicolinate + NADH + H+ (R04198, EC 1.17.1.8). Catalysed by 4-hydroxy-tetrahydrodipicolinate reductase: AS84_758. Alternatively: 2,3,4,5-Tetrahydrodipicolinate + NADP+ + H2O <=> (2S,4S)-4-Hydroxy-2,3,4,5-tetrahydrodipicolinate + NADPH + H+ (R04199, EC 1.17.1.8). Catalysed by 4-hydroxy-tetrahydrodipicolinate reductase: AS84_758.
5) 2,3,4,5-Tetrahydrodipicolinate <=> N-Succinyl-2-L-amino-6-oxoheptanedioate. Succinyl-CoA + 2,3,4,5-Tetrahydrodipicolinate + H2O <=> CoA + N-Succinyl-2-L-amino-6-oxoheptanedioate (R04365, EC 2.3.1.117). Catalysed by 2,3,4,5-tetrahydropyridine-2,6-dicarboxylate N-succinyltransferase: AS84_760.
6) N-Succinyl-2-L-amino-6-oxoheptanedioate <=> N-Succinyl-LL-2,6-diaminoheptanedioate. Reaction R04475. No gene is listed for this step.
7) N-Succinyl-LL-2,6-diaminoheptanedioate <=> LL-2,6-Diaminoheptanedioate. Reaction R02734. No gene is listed for this step.
8) LL-2,6-Diaminoheptanedioate <=> meso-2,6-Diaminoheptanedioate. Reaction R02735. No gene is listed for this step.
9) meso-2,6-Diaminoheptanedioate <=> L-Lysine. meso-2,6-Diaminoheptanedioate <=> L-Lysine + CO2 (R00451, EC 4.1.1.20). Catalysed by diaminopimelate decarboxylase: AS84_761, AS84_806, lysA (AS84_969).

## Reaction sequence 45
1) L-Glutamine <=> Carbamoyl phosphate. 2 ATP + L-Glutamine + HCO3- + H2O <=> 2 ADP + Orthophosphate + L-Glutamate + Carbamoyl phosphate (R00575, EC 6.3.5.5). Catalysed by carbamoyl-phosphate synthase large subunit: carB (AS84_677); carbamoyl-phosphate synthase small subunit: carA (AS84_676).
2) Carbamoyl phosphate <=> N-Carbamoyl-L-aspartate. Carbamoyl phosphate + L-Aspartate <=> Orthophosphate + N-Carbamoyl-L-aspartate (R01397, EC 2.1.3.2). Catalysed by aspartate carbamoyltransferase catalytic subunit: pyrB (AS84_678).
3) N-Carbamoyl-L-aspartate <=> (S)-Dihydroorotate. (S)-Dihydroorotate + H2O <=> N-Carbamoyl-L-aspartate (R01993, EC 3.5.2.3). Catalysed by dihydroorotase: pyrC (AS84_673).
4) (S)-Dihydroorotate <=> Orotate. (S)-Dihydroorotate + Quinone <=> Orotate + Hydroquinone (R01868, EC 1.3.5.2). Catalysed by dihydroorotate dehydrogenase: AS84_661.
5) Orotate + 5-Phospho-alpha-D-ribose 1-diphosphate <=> Orotidine 5'-phosphate. Orotidine 5'-phosphate + Diphosphate <=> Orotate + 5-Phospho-alpha-D-ribose 1-diphosphate (R01870, EC 2.4.2.10). Catalysed by orotate phosphoribosyltransferase: pyrE (AS84_151).
6) Orotidine 5'-phosphate <=> UMP. Orotidine 5'-phosphate <=> UMP + CO2 (R00965, EC 4.1.1.23). Catalysed by orotidine-5'-phosphate decarboxylase: pyrF (AS84_662).

## Reaction sequence 46
1) L-Aspartate <=> Iminoaspartate. L-Aspartate + Oxygen <=> Iminoaspartate + Hydrogen peroxide (R00481, EC 1.4.3.16). Catalysed by L-aspartate oxidase: nadB (AS84_1848).
2) Iminoaspartate <=> Quinolinate. Quinolinate + 2 H2O + Orthophosphate <=> Iminoaspartate + Glycerone phosphate (R04292, EC 2.5.1.72). Catalysed by quinolinate synthase: nadA (AS84_1850).
3) Quinolinate <=> Nicotinate D-ribonucleotide. Nicotinate D-ribonucleotide + Diphosphate + CO2 <=> Quinolinate + 5-Phospho-alpha-D-ribose 1-diphosphate (R03348, EC 2.4.2.19). Catalysed by nicotinate-nucleotide pyrophosphorylase (carboxylating): nadC (AS84_1849).
4) Nicotinate D-ribonucleotide <=> Deamino-NAD+. ATP + Nicotinate D-ribonucleotide <=> Diphosphate + Deamino-NAD+ (R03005, EC 2.7.7.1). Catalysed by bifunctional NMN adenylyltransferase/nudix hydrolase: AS84_203.
5) Deamino-NAD+ <=> NAD+. ATP + Deamino-NAD+ + Ammonia <=> AMP + Diphosphate + NAD+ (R00189, EC 6.3.1.5). Catalysed by NAD+ synthase: AS84_1235.

## Reaction sequence 47
1) L-Valine <=> 3-Methyl-2-oxobutanoic acid. Reaction R01214 (ilvE), as in step 5 of reaction sequence 4.
2) 3-Methyl-2-oxobutanoic acid <=> 2-Dehydropantoate. 5,10-Methylenetetrahydrofolate + 3-Methyl-2-oxobutanoic acid + H2O <=> Tetrahydrofolate + 2-Dehydropantoate (R01226, EC 2.1.2.11). Catalysed by 3-methyl-2-oxobutanoate hydroxymethyltransferase: panB (AS84_1161).
3) 2-Dehydropantoate <=> (R)-Pantoate. (R)-Pantoate + NADP+ <=> 2-Dehydropantoate + NADPH + H+ (R02472, EC 1.1.1.169). Catalysed by 2-dehydropantoate 2-reductase: AS84_1162.
4) New starting compound: L-Aspartate <=> beta-Alanine. L-Aspartate <=> beta-Alanine + CO2 (R00489, EC 4.1.1.11, 4.1.1.15). Catalysed by aspartate 1-decarboxylase: panD (AS84_1159); glutamate decarboxylase: AS84_787.
5) (R)-Pantoate + beta-Alanine <=> Pantothenate. ATP + (R)-Pantoate + beta-Alanine <=> AMP + Diphosphate + Pantothenate (R02473, EC 6.3.2.1). Catalysed by pantoate--beta-alanine ligase: panC (AS84_1160).

## Reaction sequence 48
1) Chorismate <=> Prephenate (R01715, EC 5.4.99.5). Catalysed by chorismate mutase: aroH (AS84_341).
2) Prephenate <=> Phenylpyruvate. Prephenate <=> Phenylpyruvate + H2O + CO2 (R01373, EC 4.2.1.51, 4.2.1.91). Catalysed by cyclohexadienyl dehydratase: AS84_522; prephenate dehydratase: pheA (AS84_1794).
3) Phenylpyruvate <=> L-Phenylalanine. L-Phenylalanine + 2-Oxoglutarate <=> Phenylpyruvate + L-Glutamate (R00694, EC 2.6.1.1). Catalysed by aspartate aminotransferase: AS84_1367, AS84_290, AS84_762.

## Reaction sequence 49
1) Chorismate <=> Prephenate. Reaction R01715 (aroH), as in step 1 of reaction sequence 48.
2) Prephenate <=> 3-(4-Hydroxyphenyl)pyruvate. Prephenate + NAD+ <=> 3-(4-Hydroxyphenyl)pyruvate + CO2 + NADH + H+ (R01728, EC 1.3.1.12). Catalysed by prephenate dehydrogenase: AS84_660.
3) 3-(4-Hydroxyphenyl)pyruvate <=> L-Tyrosine. L-Tyrosine + 2-Oxoglutarate <=> 3-(4-Hydroxyphenyl)pyruvate + L-Glutamate (R00734, EC 2.6.1.1). Catalysed by aspartate aminotransferase: AS84_1367, AS84_290, AS84_762.

## Reaction sequence 50 (genes listed for only part of it)
1) L-Glutamate <=> 4-Aminobutanoate. L-Glutamate <=> 4-Aminobutanoate + CO2 (R00261, EC 4.1.1.15). Catalysed by glutamate decarboxylase: AS84_787.
2) 4-Aminobutanoate <=> Succinate semialdehyde. Reaction R01648 or R10178. No gene is listed for this step.
3) Succinate semialdehyde <=> Succinate. Succinate semialdehyde + NAD+ + H2O <=> Succinate + NADH + H+ (R00713, EC 1.2.1.16). Catalysed by succinate-semialdehyde dehydrogenase / glutarate-semialdehyde dehydrogenase: gabD (AS84_587). Alternatively: Succinate semialdehyde + NADP+ + H2O <=> Succinate + NADPH + H+ (R00714, EC 1.2.1.16, 1.2.1.79). Catalysed by succinate-semialdehyde dehydrogenase / glutarate-semialdehyde dehydrogenase: gabD.

## Reaction sequence 51 (genes listed for only part of it)
1) L-Arginine <=> Agmatine. L-Arginine <=> Agmatine + CO2 (R00566, EC 4.1.1.19). Catalysed by arginine decarboxylase: AS84_156.
2) Agmatine <=> Putrescine. Reaction R01157. No gene is listed for this step.
3) New starting compound: S-Adenosyl-L-methionine <=> S-Adenosylmethioninamine. S-Adenosyl-L-methionine + H+ <=> S-Adenosylmethioninamine + CO2 (R00178, EC 4.1.1.50). Catalysed by S-adenosylmethionine decarboxylase: speD (AS84_158).
4) S-Adenosylmethioninamine + Putrescine <=> Spermidine. S-Adenosylmethioninamine + Putrescine <=> 5'-Methylthioadenosine + Spermidine (R01920, EC 2.5.1.16). Catalysed by spermidine synthase: speE (AS84_157).

## Reaction sequence 52 (genes listed for only part of it)
1) Pyruvate <=> (R)-2-Methylmalate. Reaction R07399. No gene is listed for this step.
2) (R)-2-Methylmalate <=> 2-Methylmaleate. (R)-2-Methylmalate <=> 2-Methylmaleate + H2O (R03896, EC 4.2.1.35). Catalysed by 3-isopropylmalate/(R)-2-methylmalate dehydratase large subunit: leuC; 3-isopropylmalate/(R)-2-methylmalate dehydratase small subunit: leuD.
3) 2-Methylmaleate <=> D-erythro-3-Methylmalate. 2-Methylmaleate + H2O <=> D-erythro-3-Methylmalate (R03898, EC 4.2.1.35). Catalysed by 3-isopropylmalate/(R)-2-methylmalate dehydratase large subunit: leuC; 3-isopropylmalate/(R)-2-methylmalate dehydratase small subunit: leuD.
4) D-erythro-3-Methylmalate <=> 2-Oxobutanoate. 2-Oxobutanoate + CO2 + NADH + H+ <=> D-erythro-3-Methylmalate + NAD+ (R00994, EC 1.1.1.85). Catalysed by 3-isopropylmalate dehydrogenase: leuB.

## Reaction sequence 53 (genes listed for only part of it)
1) Dimethylallyl diphosphate + Isopentenyl diphosphate <=> Geranyl diphosphate. Dimethylallyl diphosphate + Isopentenyl diphosphate <=> Diphosphate + Geranyl diphosphate (R01658, EC 2.5.1.1). Catalysed by farnesyl diphosphate synthase: AS84_1030.
2) Geranyl diphosphate + Isopentenyl diphosphate <=> trans,trans-Farnesyl diphosphate. Geranyl diphosphate + Isopentenyl diphosphate <=> Diphosphate + trans,trans-Farnesyl diphosphate (R02003, EC 2.5.1.10). Catalysed by farnesyl diphosphate synthase: AS84_1030.
3) trans,trans-Farnesyl diphosphate + Isopentenyl diphosphate <=> Geranylgeranyl diphosphate. Reaction R02061. No gene is listed for this step.

## Reaction sequence 54 (genes listed for only part of it)
1) D-Glucose 1-phosphate <=> dTDP-glucose. dTTP + D-Glucose 1-phosphate <=> Diphosphate + dTDP-glucose (R02328, EC 2.7.7.24). Catalysed by glucose-1-phosphate thymidylyltransferase: rfbA (AS84_1089).
2) dTDP-glucose <=> dTDP-4-oxo-6-deoxy-D-glucose. dTDP-glucose <=> dTDP-4-oxo-6-deoxy-D-glucose + H2O (R06513, EC 4.2.1.46). Catalysed by dTDP-glucose 4,6-dehydratase: rfbB (AS84_1091).
3) dTDP-4-oxo-6-deoxy-D-glucose <=> dTDP-4-dehydro-beta-L-rhamnose. Reaction R06514. No gene is listed for this step.
4) dTDP-4-dehydro-beta-L-rhamnose <=> dTDP-L-rhamnose. Reaction R02777. No gene is listed for this step.

## Further reactions
  3-Oxo-OPC8-CoA <=> OPC6-CoA. OPC6-CoA + Acetyl-CoA <=> CoA + 3-Oxo-OPC8-CoA (R07891, EC 2.3.1.16). Catalysed by acetyl-CoA acyltransferase: AS84_1066.
  3-Oxo-OPC6-CoA <=> OPC4-CoA. OPC4-CoA + Acetyl-CoA <=> CoA + 3-Oxo-OPC6-CoA (R07895, EC 2.3.1.16). Catalysed by acetyl-CoA acyltransferase: AS84_1066.
  3-Oxo-OPC4-CoA <=> (+)-7-Isojasmonic acid CoA. (+)-7-Isojasmonic acid CoA + Acetyl-CoA <=> CoA + 3-Oxo-OPC4-CoA (R07899, EC 2.3.1.16). Catalysed by acetyl-CoA acyltransferase: AS84_1066.
  Pyruvate <=> Phosphoenolpyruvate. ATP + Pyruvate + Orthophosphate <=> AMP + Phosphoenolpyruvate + Diphosphate (R00206, EC 2.7.9.1). Catalysed by pyruvate, orthophosphate dikinase: ppdK (AS84_651).
  2-Oxoglutarate <=> L-Glutamate. L-Glutamate + NADP+ + H2O <=> 2-Oxoglutarate + Ammonia + NADPH + H+ (R00248, EC 1.4.1.4). Catalysed by glutamate dehydrogenase (NADP+): gdh (AS84_967).
  D-Erythrose 4-phosphate + Glycerone phosphate <=> Sedoheptulose 1,7-bisphosphate. Sedoheptulose 1,7-bisphosphate <=> Glycerone phosphate + D-Erythrose 4-phosphate (R01829, EC 4.1.2.13). Catalysed by fructose-bisphosphate aldolase, class II: fba.
  L-Methionine <=> S-Adenosyl-L-methionine. Orthophosphate + Diphosphate + S-Adenosyl-L-methionine <=> ATP + L-Methionine + H2O (R00177, EC 2.5.1.6). Catalysed by S-adenosylmethionine synthetase: metK (AS84_934).
  5'-Methylthioadenosine <=> 5-Methylthio-D-ribose. 5'-Methylthioadenosine + H2O <=> Adenine + 5-Methylthio-D-ribose (R01401, EC 3.2.2.9). Catalysed by adenosylhomocysteine/aminodeoxyfutalosine nucleosidase: mtnN (AS84_190).
  5'-Methylthioadenosine <=> S-Methyl-5-thio-D-ribose 1-phosphate. 5'-Methylthioadenosine + Orthophosphate <=> Adenine + S-Methyl-5-thio-D-ribose 1-phosphate (R01402, EC 2.4.2.28). Catalysed by purine-nucleoside/S-methyl-5'-thioadenosine phosphorylase / adenosine deaminase: AS84_1447.
  5-Oxopentanoate <=> Glutarate. 5-Oxopentanoate + NAD+ + H2O <=> Glutarate + NADH + H+ (R02401, EC 1.2.1.20). Catalysed by succinate-semialdehyde dehydrogenase / glutarate-semialdehyde dehydrogenase: gabD.
  L-2-Aminoadipate 6-semialdehyde <=> L-2-Aminoadipate (R13037). Catalysed by L-aminoadipate-semialdehyde dehydrogenase: AS84_1566.
  Glycine <=> L-Serine. 5,10-Methylenetetrahydrofolate + Glycine + H2O <=> Tetrahydrofolate + L-Serine (R00945, EC 2.1.2.1). Catalysed by glycine hydroxymethyltransferase: AS84_1255.
  D-Glycerate <=> 2-Phospho-D-glycerate. D-Glycerate + ATP <=> 2-Phospho-D-glycerate + ADP (R08572, EC 2.7.1.165). Catalysed by glycerate 2-kinase: AS84_1869.
  alpha-D-Glucose 6-phosphate <=> beta-D-Glucose 6-phosphate (R02739, EC 5.3.1.9). Catalysed by glucose-6-phosphate isomerase: pgi.
  2-Phosphoglycolate <=> Glycolate. 2-Phosphoglycolate + H2O <=> Glycolate + Orthophosphate (R01334, EC 3.1.3.18). Catalysed by phosphoglycolate phosphatase: AS84_95.
  Uridine <=> alpha-D-Ribose 1-phosphate. Uridine + Orthophosphate <=> Uracil + alpha-D-Ribose 1-phosphate (R01876, EC 2.4.2.3). Catalysed by uridine phosphorylase: udp (AS84_16).
  Guanosine <=> alpha-D-Ribose 1-phosphate. Guanosine + Orthophosphate <=> Guanine + alpha-D-Ribose 1-phosphate (R02147, EC 2.4.2.1). Catalysed by purine-nucleoside phosphorylase: deoD (AS84_1872); purine-nucleoside/S-methyl-5'-thioadenosine phosphorylase / adenosine deaminase: AS84_1447.
  Demethylmenaquinol <=> Menaquinol. Demethylmenaquinol + S-Adenosyl-L-methionine <=> Menaquinol + S-Adenosyl-L-homocysteine (R09736, EC 2.1.1.163). Catalysed by demethylmenaquinone methyltransferase / 2-methoxy-6-polyprenyl-1,4-benzoquinol methylase: ubiE.
  UDP-glucose <=> UDP-glucuronate. UDP-glucose + H2O + 2 NAD+ <=> UDP-glucuronate + 2 NADH + 2 H+ (R00286, EC 1.1.1.22). Catalysed by UDPglucose 6-dehydrogenase: AS84_1296.
  3-Oxoadipyl-CoA <=> Succinyl-CoA. Succinyl-CoA + Acetyl-CoA <=> CoA + 3-Oxoadipyl-CoA (R00829, EC 2.3.1.16). Catalysed by acetyl-CoA acyltransferase: AS84_1066.
  Coproporphyrin III <=> Fe-coproporphyrin III. Fe-coproporphyrin III + 2 H+ <=> Coproporphyrin III + Fe2+ (R11329, EC 4.99.1.9). Catalysed by protoporphyrin/coproporphyrin ferrochelatase: hemH.
  (Z)-But-2-ene-1,2,3-tricarboxylate <=> (2S,3R)-3-Hydroxybutane-1,2,3-tricarboxylate. (2S,3R)-3-Hydroxybutane-1,2,3-tricarboxylate <=> (Z)-But-2-ene-1,2,3-tricarboxylate + H2O (R04425, EC 4.2.1.99). Catalysed by aconitate hydratase A / 2-methylisocitrate dehydratase: acnA.
  L-Leucine <=> 4-Methyl-2-oxopentanoate. L-Leucine + 2-Oxoglutarate <=> 4-Methyl-2-oxopentanoate + L-Glutamate (R01090, EC 2.6.1.42). Catalysed by branched-chain amino acid aminotransferase: ilvE.
  Oxaloacetate <=> L-Aspartate. L-Aspartate + 2-Oxoglutarate <=> Oxaloacetate + L-Glutamate (R00355, EC 2.6.1.1). Catalysed by aspartate aminotransferase: AS84_1367, AS84_290, AS84_762.

The pathway described above: Metabolic pathways - Francisella tularensis subsp. novicida F6168
KEGG pathway ftd01100
